One subsystem of AGORA2 Bacteroides fragilis CL07T00C01, a genome-scale metabolic model of Bacteroides fragilis CL07T00C01, version 2.01: 3 reactions and 4 genes.

1. Acetyl-CoA:cortisol O-acetyltransferase
   Acetyl-CoA + cortisol <-> CoA + Hydrocortisone acetate  (cytosol)
   Genes: WP_005775527.1

2. 11-Deoxycorticosterone ketol-isomerase
   11-deoxycorticosterone <-> 20-Hydroxy-3-oxopregn-4-en-21-al  (cytosol)
   Genes: HMPREF1055_RS09435 or WP_005779363.1

3. Steryl-Sulfatase, EC 3.1.6.2
   3beta-hydroxyandrost-5-en-17-one 3-sulfate(1-) + H2O -> 3beta-hydroxyandrost-5-en-17-one + H+ + sulfate  (cytosol)
   Genes: HMPREF1055_RS08600
   KEGG R03404; MetaNetX MNXR104605

Genes: WP_005775527.1, HMPREF1055_RS09435, WP_005779363.1, HMPREF1055_RS08600

Subsystem: Steroid metabolism